Chlorocyclohexane and chlorobenzene degradation in an organism or community that the file does not name
Subsystem of 1313.39228 (emmamglass/PATHGENN), a genome-scale metabolic model of an organism or community that the file does not name. It holds 11 reactions and 4 genes.
The model file names no subsystems; reactions are grouped by the subsystem or pathway that their identifiers have in BiGG, VMH, KEGG or MetaCyc, so a group may be only a fragment of its pathway.
Identifiers like sne:SPN23F00820 are KEGG genes, often of other species, which seem to stand in for this genome's matching genes.

1. rxn03706 (rxn03706_c), EC 1.13.11.2
   4-Chlorocatechol + O2 => 5-Chloro-2-hydroxymuconic semialdehyde + H+  (cytosol)
   Genes: sne:SPN23F00820

2. 4-carboxymethylenebut-2-en-4-olide lactonohydrolase (rxn38509_c), EC 3.1.1.45
   trans-4-Carboxymethylenebut-2-en-4-olide + H2O <=> Maleylacetate + H+  (cytosol)
   Genes: llu:AKJ09_01258

3. 4-Carboxymethylenebut-2-en-4-olide lactonohydrolase (rxn38059_c), EC 3.1.1.45
   4-Carboxymethylenebut-2-en-4-olide + H2O <=> H+ + Maleylacetate  (cytosol)
   Genes: llu:AKJ09_01258

4. 4-carboxymethylenebut-2-en-4-olide lactonohydrolase (rxn04650_c), EC 3.1.1.45
   2,5-Dichloro-carboxymethylenebut-2-en-4-olide + H2O => 2,5-Dichloro-4-oxohex-2-enedioate + H+  (cytosol)
   Genes: llu:AKJ09_01258

5. 2,3,5-trichlorodienelactone lactonohydrolase (rxn15998_c), EC 3.1.1.45
   2,3,5-Trichlorodienelactone + H2O => 2,3,5-Trichloromaleylacetate + H+  (cytosol)
   Genes: llu:AKJ09_01258

6. Protoanemonin lactonohydrolase (rxn03800_c), EC 3.1.1.45
   Protoanemonin + H2O <=> cis-Acetylacrylate + H+  (cytosol)
   Genes: llu:AKJ09_01258

7. 1,3,4,6-Tetrachloro-1,4-cyclohexadiene chlorohydrolase (rxn20040_c), EC 3.8.1.5
   1,3,4,6-Tetrachloro-1,4-cyclohexadiene + H2O <=> H+ + Cl- + 2,4,5-Trichloro-2,5-cyclohexadiene-1-ol  (cytosol)
   Genes: dia:Dtpsy_1592

8. LINB2-RXN (rxn20041_c), EC 3.8.1.5
   2,4,5-Trichloro-2,5-cyclohexadiene-1-ol + H2O <=> 2,5-Dichloro-2,5-cyclohexadiene-1,4-diol + H+ + Cl-  (cytosol)
   Genes: dia:Dtpsy_1592

9. beta-hexachlorocyclohexane halidohydrolase (rxn07484_c), EC 3.8.1.5
   beta-BHC + H2O <=> beta-2,3,4,5,6-Pentachlorocyclohexanol + H+ + Cl-  (cytosol)
   Genes: dia:Dtpsy_1592

10. beta-2,3,4,5,6-Pentachlorocyclohexanol halidohydrolase (rxn07485_c), EC 3.8.1.5
   H2O + beta-2,3,4,5,6-Pentachlorocyclohexanol <=> beta-2,3,5,6-Tetrachloro-1,4-cyclohexanediol + H+ + Cl-  (cytosol)
   Genes: dia:Dtpsy_1592

11. Chloroacetic acid halidohydrolase (rxn03599_c), EC 3.8.1.2, 3.8.1.3
   Chloroacetic acid + H2O <=> H+ + Cl- + Glycolate  (cytosol)
   Genes: bcir:C2I06_20200

Genes: sne:SPN23F00820, llu:AKJ09_01258, dia:Dtpsy_1592, bcir:C2I06_20200